Histidine metabolism in Paenibacillus sp HGF7
Subsystem of AGORA2 Paenibacillus sp HGF7, a genome-scale metabolic model of Paenibacillus sp HGF7, version 2.01. It holds 12 reactions and 15 genes.
Reactions are grouped by the subsystem they have in other AGORA2 strains.

1. ATP phosphoribosyltransferase, EC 2.4.2.17
   ATP + 5-Phospho-alpha-D-ribose 1-diphosphate => Diphosphate + 1-(5-Phosphoribosyl)-ATP  (cytoplasm)
   Genes: HMPREF9413_RS26590 or (unknown gene and HMPREF9413_RS26585)

2. phosphoribosyl-ATP pyrophosphatase, EC 3.6.1.31
   H2O + 1-(5-Phosphoribosyl)-ATP => H+ + Diphosphate + 1-(5-Phosphoribosyl)-AMP  (cytoplasm)
   Genes: HMPREF9413_RS26620 and HMPREF9413_RS26620

3. phosphoribosyl-AMP cyclohydrolase, EC 3.5.4.19
   H2O + 1-(5-Phosphoribosyl)-AMP => 1-(5-Phosphoribosyl)-5-[(5-phosphoribosylamino)methylideneamino]imidazole-4-carboxamide  (cytoplasm)
   Genes: HMPREF9413_RS26620 and HMPREF9413_RS26620

4. 1-(5-phosphoribosyl)-5-[(5-phosphoribosylamino)methylideneamino)imidazole-4-carboxamide isomerase, EC 5.3.1.16
   1-(5-Phosphoribosyl)-5-[(5-phosphoribosylamino)methylideneamino]imidazole-4-carboxamide <=> 5-[(5-phospho-1-deoxyribulos-1-ylamino)methylideneamino]-1-(5-phosphoribosyl)imidazole-4-carboxamide  (cytoplasm)
   Genes: HMPREF9413_RS26610

5. Imidazole-glycerol-3-phosphate synthase, EC 2.4.2.-
   L-glutamine + 5-[(5-phospho-1-deoxyribulos-1-ylamino)methylideneamino]-1-(5-phosphoribosyl)imidazole-4-carboxamide => 5-Amino-1-(5-Phospho-D-ribosyl)imidazole-4-carboxamide + D-erythro-1-(Imidazol-4-yl)glycerol 3-phosphate + L-glutamate + H+  (cytoplasm)
   Genes: HMPREF9413_RS26605 and HMPREF9413_RS26615

6. imidazoleglycerol-phosphate dehydratase, EC 4.2.1.19
   D-erythro-1-(Imidazol-4-yl)glycerol 3-phosphate => H2O + 3-(Imidazol-4-yl)-2-oxopropyl phosphate  (cytoplasm)
   Genes: HMPREF9413_RS26600

7. Histidinol-phosphate aminotransferase (EC 2.6.1.9)
   2-Oxoglutarate + L-Histidinol phosphate <=> L-glutamate + 3-(Imidazol-4-yl)-2-oxopropyl phosphate  (cytoplasm)
   Genes: HMPREF9413_RS20905 and (HMPREF9413_RS20905 or HMPREF9413_RS15695)

8. histidinol-phosphatase, EC 3.1.3.15
   H2O + L-Histidinol phosphate => L-Histidinol + phosphate  (cytoplasm)
   Genes: HMPREF9413_RS09600

9. L-histidinol:NAD+ oxidoreductase
   L-Histidinol + NAD+ <=> H+ + L-Histidinal + NADH  (cytoplasm)
   Genes: HMPREF9413_RS26595

10. L-histidinal:NAD+ oxidoreductase
   H2O + L-Histidinal + NAD+ => 2 H+ + L-histidine + NADH  (cytoplasm)
   Genes: HMPREF9413_RS26595

11. Imidazole Acetaldeyde Dehydrogenase, EC 1.2.1.3
   H2O + imidazole-4-acetaldehyde + NAD+ => 2 H+ + imidazol-4-ylacetate + NADH  (cytoplasm)
   Genes: HMPREF9413_RS20190 or HMPREF9413_RS20035 or HMPREF9413_RS24480

12. iad[c] amidohydrolase, EC 3.5.1.4
   H2O + Indole-3-acetamide => indole-3-acetate + Ammonium  (cytoplasm)
   Genes: HMPREF9413_RS20665